# De Novo Triacylglycerol Biosynthesis TG(20:1(11Z)/20:4(8Z,11Z,14Z,17Z)/24:1(15Z)) (SMP0067668, PW068678)

Organism: Mus musculus
Category: Metabolic
Propagated by homology from PW023808

## Description
A triglyceride (TG, triacylglycerol, TAG, or triacylglyceride) is an ester derived from glycerol and three fatty acids. Triglycerides are the main constituents of body fat in humans and other animals, as well as vegetable fat. They are also present in the blood to enable the bidirectional transference of adipose fat and blood glucose from the liver, and are a major component of human skin oils (Wikipedia). De novo biosynthesis of triglycerides is also known as the phosphatidic acid pathway, and it is mainly associated with the liver and adipose tissue. All membrane-localized enzymes are coloured dark green in the image. First, dihydroxyacetone phosphate (or glycerone phosphate) from glycolysis is used by the cytosolic enzyme glycerol-3-phosphate dehydrogenase [NAD(+)] to synthesize sn-glycerol 3-phosphate. Second, the mitochondrial outer membrane enzyme glycerol-3-phosphate acyltransferase esterifies an acyl-group to the sn-1 position of sn-glycerol 3-phosphate to form 1-acyl-sn-glycerol 3-phosphate (lysophosphatidic acid or LPA). The next three steps are localized to the endoplasmic reticulum membrane. The enzyme 1-acyl-sn-glycerol-3-phosphate acyltransferase converts LPA into phosphatidic acid (1,2-diacyl-sn-glycerol 3-phosphate) by esterifying an acyl-group to the sn-2 position of the glycerol backbone. Next, magnesium-dependent phosphatidate phosphatase catalyzes the conversion of phosphatidic acid into diacylglycerol. Last, the enzyme diacylglycerol O-acyltransferase synthesizes triacylglycerol from diacylglycerol and a fatty acyl-CoA.

## Reactions and transport
1. NADH + Dihydroxyacetone phosphate + Hydrogen Ion => NAD + Glycerol 3-phosphate; catalysed by Glycerol-3-phosphate dehydrogenase [NAD(+)], cytoplasmic (Gpd1)
2. Gondoyl-CoA + Glycerol 3-phosphate => Coenzyme A + LPA(20:1(11Z)/0:0); catalysed by Glycerol-3-phosphate acyltransferase 1, mitochondrial (Gpam)
3. Transport: LPA(20:1(11Z)/0:0) [Mitochondrial Outer Membrane] => LPA(20:1(11Z)/0:0) [Endoplasmic Reticulum Membrane]
4. LPA(20:1(11Z)/0:0) + Eicosatetraenoyl-CoA => Coenzyme A + PA(20:1(11Z)/20:4(8Z,11Z,14Z,17Z)); catalysed by 1-acyl-sn-glycerol-3-phosphate acyltransferase beta (Agpat2)
5. Water + PA(20:1(11Z)/20:4(8Z,11Z,14Z,17Z)) => DG(20:1(11Z)/20:4(8Z,11Z,14Z,17Z)/0:0) + Phosphate; catalysed by Phosphatidate phosphatase LPIN1 (Lpin1)
6. DG(20:1(11Z)/20:4(8Z,11Z,14Z,17Z)/0:0) + Nervonoyl-CoA => Coenzyme A + TG(20:1(11Z)/20:4(8Z,11Z,14Z,17Z)/24:1(15Z)); catalysed by Diacylglycerol O-acyltransferase 1 (Dgat1)

## Linked pathways
Glycolysis via Dihydroxyacetone phosphate

## Proteins
Diacylglycerol O-acyltransferase 1 (Dgat1, Q9Z2A7); Glycerol-3-phosphate acyltransferase 1, mitochondrial (Gpam, Q61586); Phosphatidate phosphatase LPIN1 (Lpin1, Q91ZP3); 1-acyl-sn-glycerol-3-phosphate acyltransferase beta (Agpat2, Q8K3K7); Glycerol-3-phosphate dehydrogenase [NAD(+)], cytoplasmic (Gpd1, P13707)

## Metabolites
Coenzyme A; DG(20:1(11Z)/20:4(8Z,11Z,14Z,17Z)/0:0); Dihydroxyacetone phosphate; Eicosatetraenoyl-CoA; Glycerol 3-phosphate; Gondoyl-CoA; Hydrogen Ion; LPA(20:1(11Z)/0:0); NAD; NADH; Nervonoyl-CoA; PA(20:1(11Z)/20:4(8Z,11Z,14Z,17Z)); Phosphate; TG(20:1(11Z)/20:4(8Z,11Z,14Z,17Z)/24:1(15Z)); Water

## References
PMID 8944226